SRR9220057.asm1 (Gibbons-Lab/2021_microbiome_course_data): Cofactor and Prosthetic Group Biosynthesis
Organism: an organism or community that the file does not name
164 reactions and 204 genes.
The model file names no subsystems; reactions are grouped by the subsystem or pathway that their identifiers have in BiGG, VMH, KEGG or MetaCyc, so a group may be only a fragment of its pathway.

1. P-aminobenzoyl-glutamate hydrolase
   4-aminobenzoyl-glutamate + H2O ⇌ 4-Aminobenzoate + L-Glutamate  (cytosol)
   Genes: k141_2897_81 and k141_2897_82

2. Dihydropteroate synthase, EC 2.5.1.15
   4-Aminobenzoate + 6-hydroxymethyl-dihydropterin pyrophosphate → Dihydropteroate + Diphosphate  (cytosol)
   Genes: k141_770_46
   Rhea 19949, 19950; KEGG R03067; MetaNetX MNXR140085

3. Dihydrofolate synthase, EC 6.3.2.12, 6.3.2.17
   ATP + Dihydropteroate + L-Glutamate → ADP + 7,8-Dihydrofolate + H+ + Phosphate  (cytosol)
   Genes: k141_1155_130
   Rhea 23584, 23585; KEGG R02237; MetaNetX MNXR140043

4. Dihydrofolate reductase, EC 1.5.1.3
   7,8-Dihydrofolate + H+ + NADPH ⇌ NADP+ + 5,6,7,8-Tetrahydrofolate  (cytosol)
   Genes: k141_102_63 or k141_1536_6 or k141_2834_48 or k141_3102_23 or k141_770_46
   Rhea 15009, 15010; KEGG R00939; MetaNetX MNXR97401

5. Gamma-glutamylcysteine synthetase, EC 6.3.2.2
   ATP + L-Cysteine + L-Glutamate → ADP + Gamma-L-Glutamyl-L-cysteine + H+ + Phosphate  (cytosol)
   Genes: k141_710_33
   Rhea 13285, 13286; KEGG R00894; MetaNetX MNXR100074

6. Glutathione synthetase, EC 6.3.2.3
   ATP + Gamma-L-Glutamyl-L-cysteine + Glycine → ADP + Reduced glutathione + H+ + Phosphate  (cytosol)
   Genes: k141_175_21
   Rhea 13557, 13558; KEGG R00497; MetaNetX MNXR100450

7. Formaldehyde glutathione ligase (spontaneous), EC 4.4.1.22
   Formaldehyde + Reduced glutathione ⇌ Hydroxymethylglutathione  (cytosol)
   Genes: none (spontaneous)
   Rhea 22488, 22489; KEGG R06982; MetaNetX MNXR99239

8. Formaldehyde dehydrogenase, EC 1.1.1.284
   Hydroxymethylglutathione + NAD+ ⇌ S-Formylglutathione + H+ + NADH  (cytosol)
   Genes: k141_987_15
   Rhea 19985, 19986; KEGG R06983; MetaNetX MNXR99237

9. S-Formylglutathione hydralase, EC 3.1.2.12
   S-Formylglutathione + H2O → Formate + Reduced glutathione + H+  (cytosol)
   Genes: k141_2630_21 or k141_987_14
   Rhea 14961, 14962; KEGG R00527; MetaNetX MNXR104357

10. Glutathione oxidoreductase, EC 1.8.1.7
   Oxidized glutathione + H+ + NADPH ⇌ 2 Reduced glutathione + NADP+  (cytosol)
   Genes: k141_1691_1 or k141_1856_175 or k141_3189_53 or k141_60_69 or (k141_1856_175 and k141_2647_41)
   Rhea 11740, 11741; KEGG R00115; MetaNetX MNXR100098

11. Glutamyl-tRNA synthetase, EC 6.1.1.17, 6.1.1.24
   ATP + L-Glutamate + TRNA (Glu) → AMP + L-Glutamyl-tRNA(Glu) + Diphosphate  (cytosol)
   Genes: k141_2730_34 or k141_3102_1
   KEGG R05578; MetaNetX MNXR100295

12. Glutamyl-tRNA reductase, EC 1.2.1.70
   L-Glutamyl-tRNA(Glu) + H+ + NADPH → L-Glutamate 1-semialdehyde + NADP+ + TRNA (Glu)  (cytosol)
   Genes: k141_2902_7
   KEGG R04109; MetaNetX MNXR100294

13. Glutamate-1-semialdehyde aminotransferase, EC 5.4.3.8
   L-Glutamate 1-semialdehyde ⇌ 5-Amino-4-oxopentanoate  (cytosol)
   Genes: k141_142_21
   Rhea 14265, 14266; KEGG R02272; MetaNetX MNXR99850

14. Porphobilinogen synthase, EC 4.2.1.24
   2 5-Amino-4-oxopentanoate → 2 H2O + H+ + Porphobilinogen  (cytosol)
   Genes: k141_987_25
   Rhea 24064, 24065; KEGG R00036; MetaNetX MNXR103095

15. Hydroxymethylbilane synthase, EC 2.5.1.61, 4.3.1.8
   H2O + 4 Porphobilinogen → Hydroxymethylbilane + 4 Ammonium  (cytosol)
   Genes: k141_589_38
   Rhea 13185, 13186; KEGG R00084; MetaNetX MNXR100658

16. Uroporphyrinogen-III synthase, EC 4.2.1.75
   Hydroxymethylbilane → H2O + Uroporphyrinogen III  (cytosol)
   Genes: k141_1856_31 or k141_589_37
   Rhea 18965, 18966; KEGG R03165; MetaNetX MNXR105139

17. Uroporphyrinogen methyltransferase, EC 2.1.1.107
   2 S-Adenosyl-L-methionine + Uroporphyrinogen III → 2 S-Adenosyl-L-homocysteine + Dihydrosirohydrochlorin + H+  (cytosol)
   Genes: k141_1856_31 or k141_589_36
   Rhea 32459, 32460; KEGG R03194; MetaNetX MNXR105137

18. Sirohydrochlorin dehydrogenase (NAD), EC 1.3.1.76
   Dihydrosirohydrochlorin + NAD+ → H+ + NADH + Sirohydrochlorin  (cytosol)
   Genes: k141_1856_31
   Rhea 15613, 15614; KEGG R03947; MetaNetX MNXR104373

19. Sirohydrochlorin ferrochelatase, EC 4.99.1.4
   Fe2+ + Sirohydrochlorin → 3 H+ + Siroheme  (cytosol)
   Genes: k141_1856_31
   Rhea 24360, 24361; KEGG R02864; MetaNetX MNXR104375

20. Uroporphyrinogen decarboxylase (uroporphyrinogen III), EC 4.1.1.37
   4 H+ + Uroporphyrinogen III → 4 CO2 + Coproporphyrinogen III  (cytosol)
   Genes: k141_1773_18
   Rhea 19865, 19866; KEGG R03197; MetaNetX MNXR105140

21. Coproporphyrinogen oxidase (O2 required), EC 1.3.3.3
   Coproporphyrinogen III + 2 H+ + O2 → 2 CO2 + 2 H2O + Protoporphyrinogen IX  (cytosol)
   Genes: k141_175_29 or k141_3102_33 or (k141_175_29 and k141_2664_33)
   Rhea 18257, 18258; KEGG R03220; MetaNetX MNXR96880

22. Protoporphyrinogen oxidase (aerobic), EC 1.3.3.4
   1.5 O2 + Protoporphyrinogen IX → 3 H2O + Protoporphyrin  (cytosol)
   Genes: k141_2516_1 or k141_2902_5 or k141_589_95
   MetaNetX MNXR103128

23. Ferrochelatase, EC 4.99.1.1
   Fe2+ + Protoporphyrin → 2 H+ + Protoheme  (cytosol)
   Genes: k141_2606_116 or k141_2793_5 or k141_3102_28
   Rhea 22584, 22585; KEGG R00310; MetaNetX MNXR99471

24. Heme O synthase, EC 2.5.1.-
   Farnesyl diphosphate + H2O + Protoheme → Heme O C49H56FeN4O5 + Diphosphate  (cytosol)
   Genes: k141_333_16
   Rhea 28070, 28071; KEGG R07411; MetaNetX MNXR100596

25. Protoporphyrinogen oxidase (anaerobic), EC 1.3.3.4
   3 Fumarate + Protoporphyrinogen IX → Protoporphyrin + 3 Succinate  (cytosol)
   Genes: k141_2516_1 or k141_589_95
   MetaNetX MNXR103130

26. Oxygen Independent coproporphyrinogen-III oxidase, EC 1.3.98.3, 1.3.99.22
   2 S-Adenosyl-L-methionine + Coproporphyrinogen III → 2 CO2 + 2 5'-Deoxyadenosine + 2 L-Methionine + Protoporphyrinogen IX  (cytosol)
   Genes: k141_175_29 or k141_2664_33
   Rhea 15425, 15426; KEGG R06895; MetaNetX MNXR96881

27. 5'-deoxyadenosine nuclosidase
   5'-Deoxyadenosine + H2O → 5'-deoxyribose + Adenine  (cytosol)
   Genes: k141_142_26
   Rhea 29859, 29860; MetaNetX MNXR95069

28. O-Phospho-4-hydroxy-L-threonine:2-oxoglutarate aminotransferase, EC 2.6.1.52
   L-Glutamate + 2-Oxo-3-hydroxy-4-phosphobutanoate ⇌ 2-Oxoglutarate + O-Phospho-4-hydroxy-L-threonine  (cytosol)
   Genes: k141_123_2
   Rhea 16573, 16574; KEGG R05085; MetaNetX MNXR102169

29. 2-oxoglutarate decarboxylase, EC 4.1.1.71
   2-Oxoglutarate + H+ + Thiamine diphosphate → CO2 + Succinate semialdehyde-thiamin diphosphate anion  (cytosol)
   Genes: k141_1155_80
   MetaNetX MNXR102244

30. 2-succinyl-6-hydroxy-2,4-cyclohexadiene 1-carboxylate synthase
   Isochorismate + Succinate semialdehyde-thiamin diphosphate anion → 2-Succinyl-6-hydroxy-2,4-cyclohexadiene-1-carboxylate + Pyruvate + Thiamine diphosphate  (cytosol)
   Genes: k141_1155_80
   MetaNetX MNXR134497

31. O-succinylbenzoate-CoA synthase, EC 4.2.1.113
   2-Succinyl-6-hydroxy-2,4-cyclohexadiene-1-carboxylate → H2O + O-Succinylbenzoate  (cytosol)
   Genes: k141_1155_41 or k141_1155_77
   Rhea 10196, 10197; KEGG R04031; MetaNetX MNXR108605

32. O-succinylbenzoate-CoA ligase, EC 6.2.1.26
   ATP + CoA + O-Succinylbenzoate → AMP + Diphosphate + O-Succinylbenzoyl-CoA  (cytosol)
   Genes: k141_102_74 or k141_1155_76
   Rhea 17009, 17010; KEGG R04030; MetaNetX MNXR104612

33. 1,4-dihydroxy-2-napthoyl-CoA synthase
   H+ + O-Succinylbenzoyl-CoA → 1,4-dihydroxy-2-napthoyl-CoA + H2O  (cytosol)
   Genes: k141_1155_78
   MetaNetX MNXR97412

34. 1,4-dihydroxy-2-napthoyl-CoA thioesterase
   1,4-dihydroxy-2-napthoyl-CoA + H2O → CoA + 1,4-Dihydroxy-2-naphthoate + H+  (cytosol)
   Genes: k141_2522_140 or k141_2647_10
   MetaNetX MNXR97413

35. 1,4-dihydroxy-2-naphthoate octaprenyltransferase
   1,4-Dihydroxy-2-naphthoate + All-trans-Octaprenyl diphosphate → 2-Demethylmenaquinone 8 + CO2 + H+ + Diphosphate  (cytosol)
   Genes: k141_2674_16
   MetaNetX MNXR97406

36. S-adenosylmethione:2-demethylmenaquinone methyltransferase
   2-Demethylmenaquinone 8 + S-Adenosyl-L-methionine → S-Adenosyl-L-homocysteine + H+ + Menaquinone 8  (cytosol)
   Genes: k141_589_80
   MetaNetX MNXR95823

37. L-aspartate oxidase
   L-Aspartate + Menaquinone 8 → H+ + Iminoaspartate + Menaquinol 8  (cytosol)
   Genes: k141_2900_55
   Rhea 29191, 29192; MetaNetX MNXR96092

38. Quinolinate synthase, EC 2.5.1.72
   Dihydroxyacetone phosphate + Iminoaspartate → 2 H2O + Phosphate + Quinolinate  (cytosol)
   Genes: k141_1429_1 or k141_2522_133
   Rhea 25888, 25889; KEGG R04292; MetaNetX MNXR103400

39. Nicotinate-nucleotide diphosphorylase (carboxylating), EC 2.4.2.19
   2 H+ + 5-Phospho-alpha-D-ribose 1-diphosphate + Quinolinate → CO2 + Nicotinate D-ribonucleotide + Diphosphate  (cytosol)
   Genes: k141_102_5
   Rhea 12733, 12734; KEGG R03348; MetaNetX MNXR101980

40. 1,4-dihydroxy-2-naphthoate octaprenyltransferase, EC 2.5.1.74
   1,4-Dihydroxy-2-naphthoate + H+ + All-trans-Octaprenyl diphosphate → 2-Demethylmenaquinol 8 + CO2 + Diphosphate  (cytosol)
   Genes: k141_166_1 or k141_60_34 or k141_710_86
   Rhea 30099, 30100; MetaNetX MNXR97408

41. S-adenosylmethione:2-demthylmenaquinole methyltransferase (menaquinone 8), EC 2.1.1.163
   2-Demethylmenaquinol 8 + S-Adenosyl-L-methionine → S-Adenosyl-L-homocysteine + H+ + Menaquinol 8  (cytosol)
   Genes: k141_589_80
   Rhea 30063, 30064; MetaNetX MNXR95819

42. Naphthoate synthase, EC 4.1.3.36
   O-Succinylbenzoyl-CoA → CoA + 1,4-Dihydroxy-2-naphthoate  (cytosol)
   Genes: k141_102_75 or k141_1155_78
   Rhea 15525, 15526; KEGG R04150; MetaNetX MNXR102012

43. 1-deoxy-D-xylulose 5-phosphate synthase, EC 2.2.1.7
   Glyceraldehyde 3-phosphate + H+ + Pyruvate → CO2 + 1-deoxy-D-xylulose 5-phosphate  (cytosol)
   Genes: k141_333_27
   Rhea 12605, 12606; KEGG R05636; MetaNetX MNXR97831

44. 1-deoxy-D-xylulose reductoisomerase, EC 1.1.1.267
   1-deoxy-D-xylulose 5-phosphate + H+ + NADPH → 2-C-methyl-D-erythritol 4-phosphate + NADP+  (cytosol)
   Genes: k141_142_38
   Rhea 13717, 13718; KEGG R05688; MetaNetX MNXR97830

45. 2-C-methyl-D-erythritol 4-phosphate cytidylyltransferase, EC 2.7.7.60
   2-C-methyl-D-erythritol 4-phosphate + CTP + H+ → 4-(cytidine 5'-diphospho)-2-C-methyl-D-erythritol + Diphosphate  (cytosol)
   Genes: k141_2820_3 or k141_710_93 or k141_710_94
   Rhea 13429, 13430; KEGG R05633; MetaNetX MNXR96807

46. 4-(cytidine 5'-diphospho)-2-C-methyl-D-erythritol kinase, EC 2.7.1.148
   4-(cytidine 5'-diphospho)-2-C-methyl-D-erythritol + ATP → 2-phospho-4-(cytidine 5'-diphospho)-2-C-methyl-D-erythritol + ADP + H+  (cytosol)
   Genes: k141_2902_9
   Rhea 18437, 18438; KEGG R05634; MetaNetX MNXR96558

47. 2-C-methyl-D-erythritol 2,4-cyclodiphosphate synthase, EC 4.6.1.12
   2-phospho-4-(cytidine 5'-diphospho)-2-C-methyl-D-erythritol → 2-C-methyl-D-erythritol 2,4-cyclodiphosphate + CMP  (cytosol)
   Genes: k141_710_93
   Rhea 23864, 23865; KEGG R05637; MetaNetX MNXR101424

48. 2C-methyl-D-erythritol 2,4 cyclodiphosphate dehydratase
   2-C-methyl-D-erythritol 2,4-cyclodiphosphate + NADH → 1-hydroxy-2-methyl-2-(E)-butenyl 4-diphosphate + H2O + NAD+  (cytosol)
   Genes: k141_1614_62
   MetaNetX MNXR101448

49. 1-hydroxy-2-methyl-2-(E)-butenyl 4-diphosphate reductase (dmpp), EC 1.17.1.2
   1-hydroxy-2-methyl-2-(E)-butenyl 4-diphosphate + H+ + NADH → Dimethylallyl diphosphate + H2O + NAD+  (cytosol)
   Genes: k141_102_82 or k141_98_3
   MetaNetX MNXR97524

50. Dimethylallyltranstransferase, EC 2.5.1.1
   Dimethylallyl diphosphate + Isopentenyl diphosphate → Geranyl diphosphate + Diphosphate  (cytosol)
   Genes: k141_333_26 or k141_770_36
   Rhea 22408, 22409; KEGG R01658; MetaNetX MNXR97512

51. Geranyltranstransferase, EC 2.5.1.10
   Geranyl diphosphate + Isopentenyl diphosphate → Farnesyl diphosphate + Diphosphate  (cytosol)
   Genes: k141_142_39 or k141_333_26 or k141_770_36
   Rhea 19361, 19362; KEGG R02003; MetaNetX MNXR99634

52. Octaprenyl pyrophosphate synthase, EC 2.5.1.90
   Farnesyl diphosphate + 5 Isopentenyl diphosphate → All-trans-Octaprenyl diphosphate + 5 Diphosphate  (cytosol)
   Genes: k141_770_36
   Rhea 27798, 27799; KEGG R09248; MetaNetX MNXR102153

53. Hydroxybenzoate octaprenyltransferase, EC 2.5.1.39
   4-Hydroxybenzoate + All-trans-Octaprenyl diphosphate → 3-Octaprenyl-4-hydroxybenzoate + Diphosphate  (cytosol)
   Genes: k141_2674_16
   Rhea 27782, 27783; KEGG R05615; MetaNetX MNXR100566

54. Octaprenyl-hydroxybenzoate decarboxylase, EC 4.1.1.98
   3-Octaprenyl-4-hydroxybenzoate + H+ → 2-Octaprenylphenol + CO2  (cytosol)
   Genes: k141_1155_126 or k141_589_88 or k141_710_86 or (k141_1155_126 and k141_589_88)
   Rhea 27778, 27779; KEGG R04986; MetaNetX MNXR102201

55. 2-Octaprenylphenol hydroxylase
   2-Octaprenylphenol + 0.5 O2 → 2-Octaprenyl-6-hydroxyphenol  (cytosol)
   Genes: k141_589_82
   MetaNetX MNXR102203

56. 2-Octaprenylphenol hydroxylase (NADPH)
   2-Octaprenylphenol + H+ + NADPH + O2 → 2-Octaprenyl-6-hydroxyphenol + H2O + NADP+  (cytosol)
   Genes: k141_858_20

57. Undecaprenyl diphosphate synthase, EC 2.5.1.31
   Farnesyl diphosphate + 8 Isopentenyl diphosphate + H+ → 8 Diphosphate + Undecaprenyl diphosphate  (cytosol)
   Genes: k141_142_39 or (k141_142_39 and k141_770_36)
   MetaNetX MNXR105043

58. Isopentenyl-diphosphate D-isomerase, EC 5.3.3.2
   Isopentenyl diphosphate ⇌ Dimethylallyl diphosphate  (cytosol)
   Genes: k141_2962_2 or k141_858_36
   Rhea 23284, 23285; KEGG R01123; MetaNetX MNXR100796

59. 1-hydroxy-2-methyl-2-(E)-butenyl 4-diphosphate reductase (ipdp), EC 1.17.1.2
   1-hydroxy-2-methyl-2-(E)-butenyl 4-diphosphate + H+ + NADH → H2O + Isopentenyl diphosphate + NAD+  (cytosol)
   Genes: k141_102_82 or k141_98_3
   MetaNetX MNXR100874

60. Pyridoxine 5'-phosphate synthase
   1-deoxy-D-xylulose 5-phosphate + NAD+ + O-Phospho-4-hydroxy-L-threonine → CO2 + 2 H2O + H+ + NADH + Pyridoxine 5'-phosphate + Phosphate  (cytosol)
   Genes: k141_102_57 or (k141_102_57 and k141_2900_45)
   MetaNetX MNXR102439

61. Pyridoxine 5'-phosphate oxidase, EC 1.4.3.5
   O2 + Pyridoxine 5'-phosphate → Hydrogen peroxide + Pyridoxal 5'-phosphate  (cytosol)
   Genes: k141_2647_58
   Rhea 15149, 15150; KEGG R00278; MetaNetX MNXR102438

62. D-alanine transaminase
   D-Alanine + Pyridoxal 5'-phosphate → Pyridoxamine 5'-phosphate + Pyruvate  (cytosol)
   Genes: k141_2522_6 or k141_2900_32 or (k141_156_1 and k141_2900_32)
   Rhea 28562, 28563; KEGG R01147; MetaNetX MNXR95697

63. Pyridoxamine 5'-phosphate oxidase, EC 1.4.3.5
   H2O + O2 + Pyridoxamine 5'-phosphate → Hydrogen peroxide + Ammonium + Pyridoxal 5'-phosphate  (cytosol)
   Genes: k141_2647_58
   Rhea 15817, 15818; KEGG R00277; MetaNetX MNXR103355

64. Alanine transaminase
   L-Alanine + Pyridoxal 5'-phosphate → Pyridoxamine 5'-phosphate + Pyruvate  (cytosol)
   Genes: k141_2522_6 or k141_2900_32 or (k141_156_1 and k141_2900_32)
   Rhea 30023, 30024; MetaNetX MNXR95699

65. Pyridoxal 5-phosphate phosphatase, EC 3.1.3.74
   H2O + Pyridoxal 5'-phosphate → Phosphate + Pyridoxal  (cytosol)
   Genes: k141_2522_117 or k141_2693_15 or k141_2730_29 or k141_589_58
   Rhea 20533, 20534; KEGG R00173; MetaNetX MNXR103368

66. Pyridoxal kinase, EC 2.7.1.35
   ATP + Pyridoxal → ADP + H+ + Pyridoxal 5'-phosphate  (cytosol)
   Genes: k141_2647_60 or k141_3102_16
   Rhea 10224, 10225; KEGG R00174; MetaNetX MNXR103361

67. Pyridoxine 5-phosphate phosphatase, EC 3.1.3.74
   H2O + Pyridoxine 5'-phosphate → Phosphate + Pyridoxine  (cytosol)
   Genes: k141_2522_117
   Rhea 25112, 25113; KEGG R01911; MetaNetX MNXR102440

68. Pyridoxine kinase, EC 2.7.1.35
   ATP + Pyridoxine → ADP + H+ + Pyridoxine 5'-phosphate  (cytosol)
   Genes: k141_2647_60 or k141_3102_16
   Rhea 25108, 25109; KEGG R01909; MetaNetX MNXR103362

69. Thiazole phosphate synthesis
   ATP + L-Cysteine + 1-deoxy-D-xylulose 5-phosphate + L-Tyrosine → 4-Hydroxy-benzyl alcohol + 4-Methyl-5-(2-phosphoethyl)-thiazole + L-Alanine + AMP + CO2 + H2O + H+ + Diphosphate  (cytosol)
   Genes: k141_1773_11 or k141_2522_53 or k141_2647_16 or k141_2900_9 or k141_333_30 or (k141_1773_13 and k141_2647_16) or (k141_1773_13 and k141_2900_9) or (k141_1773_13 and k141_333_24) or (k141_2522_53 and k141_2647_16) or (k141_2522_53 and k141_2900_9) or (k141_1773_11 and k141_2900_9 and k141_333_24) or (k141_1773_10 and k141_1773_11 and k141_1773_13 and k141_2900_9 and k141_333_24) or (k141_1773_10 and k141_1773_11 and k141_1773_13 and k141_333_23 and k141_333_24) or (k141_1773_10 and k141_1773_11 and k141_1773_12 and k141_1773_13 and k141_2900_9 and k141_333_24)
   MetaNetX MNXR104858

70. Thiamine-phosphate diphosphorylase, EC 2.5.1.3
   2-Methyl-4-amino-5-hydroxymethylpyrimidine diphosphate + 4-Methyl-5-(2-phosphoethyl)-thiazole + H+ → Diphosphate + Thiamin monophosphate  (cytosol)
   Genes: k141_1773_14 or k141_2677_7
   Rhea 22328, 22329; KEGG R03223; MetaNetX MNXR104908

71. Thiamine-phosphate kinase, EC 2.7.4.16
   ATP + Thiamin monophosphate → ADP + Thiamine diphosphate  (cytosol)
   Genes: k141_333_24 or k141_333_30 or k141_880_1
   Rhea 15913, 15914; KEGG R00617; MetaNetX MNXR104907

72. Thiamin pyrophosphatase, EC 3.6.1.-, 3.6.1.15
   H2O + Thiamine diphosphate → H+ + Phosphate + Thiamin monophosphate  (cytosol)
   Genes: k141_175_28 or k141_2606_10
   Rhea 27998, 27999; KEGG R00615; MetaNetX MNXR104756

73. 8-amino-7-oxononanoate synthase, EC 2.3.1.47
   L-Alanine + H+ + Pimeloyl-CoA ⇌ 8-Amino-7-oxononanoate + CO2 + CoA  (cytosol)
   Genes: k141_2522_106 or k141_3189_46 or (k141_2522_106 and k141_3189_46)
   Rhea 20712, 20713; KEGG R03210; MetaNetX MNXR95854

74. Adenosylmethionine-8-amino-7-oxononanoate transaminase, EC 2.6.1.62
   8-Amino-7-oxononanoate + S-Adenosyl-L-methionine ⇌ S-Adenosyl-4-methylthio-2-oxobutanoate + 7,8-Diaminononanoate  (cytosol)
   Genes: k141_2522_108
   Rhea 16861, 16862; KEGG R03231; MetaNetX MNXR95806

75. Dethiobiotin synthase, EC 6.3.3.3
   ATP + CO2 + 7,8-Diaminononanoate → ADP + Dethiobiotin + 3 H+ + Phosphate  (cytosol)
   Genes: k141_1536_19 or k141_2522_104
   Rhea 15805, 15806; KEGG R03182; MetaNetX MNXR97180

76. Biotin synthase (ala-L producing)
   L-Cysteine + Dethiobiotin ⇌ L-Alanine + Biotin + 2 H+  (cytosol)
   Genes: k141_2522_107
   MetaNetX MNXR96341

77. Biotin synthase, EC 2.8.1.6
   Dethiobiotin + 2 Sulfur ⇌ Biotin + Hydrogen sulfide  (cytosol)
   Genes: k141_2522_107
   MetaNetX MNXR138148

78. Biotin synthase, EC 2.8.1.6
   S-Adenosyl-L-methionine + Dethiobiotin + Sulfur → Biotin + 5'-Deoxyadenosine + H+ + L-Methionine  (cytosol)
   Genes: k141_2522_107
   MetaNetX MNXR138149

79. DTBTST
   2 S-Adenosyl-L-methionine + Dethiobiotin + Sulfur → Biotin + 2 5'-Deoxyadenosine + 2 L-Methionine  (cytosol)
   Genes: k141_2522_107

80. 2-succinyl-5-enolpyruvyl-6-hydroxy-3-cyclohexene-1-carboxylate synthase, EC 2.2.1.9
   2-Oxoglutarate + H+ + Isochorismate → 2-succinyl-5-enolpyruvyl-6-hydroxy-3-cyclohexene-1-carboxylate + CO2  (cytosol)
   Genes: k141_1155_80
   Rhea 25593, 25594; KEGG R08165; MetaNetX MNXR104329

81. 2-succinyl-6-hydroxy-2,4-cyclohexadiene 1-carboxylate synthase, EC 4.2.99.20
   2-succinyl-5-enolpyruvyl-6-hydroxy-3-cyclohexene-1-carboxylate → 2-Succinyl-6-hydroxy-2,4-cyclohexadiene-1-carboxylate + Pyruvate  (cytosol)
   Genes: k141_1155_79 or k141_1155_80
   Rhea 25597, 25598; KEGG R08166; MetaNetX MNXR111742

82. 4-Hydroxy-L-threonine synthase, EC 4.2.3.1
   H2O + O-Phospho-4-hydroxy-L-threonine → 4-Hydroxy-L-threonine + Phosphate  (cytosol)
   Genes: k141_1591_6
   Rhea 30659, 30660; KEGG R05086; MetaNetX MNXR95024

83. 4-Hydroxy-L-threonine kinase, EC 2.7.1
   4-Hydroxy-L-threonine + ATP → ADP + H+ + O-Phospho-4-hydroxy-L-threonine  (cytosol)
   Genes: k141_1591_7
   Rhea 28787, 28788; MetaNetX MNXR95023

84. 4-amino-4-deoxychorismate synthase, EC 2.6.1.85
   Chorismate + L-Glutamine → 4-amino-4-deoxychorismate + L-Glutamate  (cytosol)
   Genes: k141_1856_23 or k141_376_119 or (k141_1856_23 and k141_376_119)
   Rhea 11672, 11673; KEGG R01716; MetaNetX MNXR95440

85. 4-aminobenzoate synthase, EC 4.1.3.38
   4-amino-4-deoxychorismate → 4-Aminobenzoate + H+ + Pyruvate  (cytosol)
   Genes: k141_1856_23 or k141_2606_48 or k141_2606_49 or k141_2674_15 or k141_376_119
   Rhea 16201, 16202; KEGG R05553; MetaNetX MNXR95436

86. Adenosyl cobinamide kinase, EC 2.7.1.156
   Adenosyl cobinamide + ATP → Adenosyl cobinamide phosphate + ADP + H+  (cytosol)
   Genes: k141_109_2 or k141_2606_39
   KEGG R05221; MetaNetX MNXR95465

87. 4-amino-2-methyl-5-phosphomethylpyrimidine synthetase
   5-amino-1-(5-phospho-D-ribosyl)imidazole + H2O + NAD+ → 4-Amino-2-methyl-5-phosphomethylpyrimidine + 2 Formate + 3 H+ + NADH  (cytosol)
   Genes: k141_1773_15
   MetaNetX MNXR142626

88. Phosphomethylpyrimidine kinase, EC 2.7.4.7
   4-Amino-2-methyl-5-phosphomethylpyrimidine + ATP → 2-Methyl-4-amino-5-hydroxymethylpyrimidine diphosphate + ADP  (cytosol)
   Genes: k141_2677_7
   MetaNetX MNXR143305

89. 2-Methyl-4-amino-5-hydroxymethylpyrimidine diphosphatase
   2-Methyl-4-amino-5-hydroxymethylpyrimidine diphosphate + H2O → 4-Amino-2-methyl-5-phosphomethylpyrimidine + H+ + Phosphate  (cytosol)
   Genes: k141_2606_10 or k141_2693_15
   MetaNetX MNXR142616

90. Aspartate 1-decarboxylase, EC 4.1.1.11, 4.1.1.15
   L-Aspartate + H+ → Beta-Alanine + CO2  (cytosol)
   Genes: k141_1743_5 or k141_2034_1 or k141_2740_6
   Rhea 19497, 19498; KEGG R00489; MetaNetX MNXR96077

91. Pantothenate synthase, EC 6.3.2.1
   Beta-Alanine + ATP + (R)-Pantoate → AMP + H+ + (R)-Pantothenate + Diphosphate  (cytosol)
   Genes: k141_2740_3
   Rhea 10912, 10913; KEGG R02473; MetaNetX MNXR102345

92. Pantothenate kinase, EC 2.7.1.33
   ATP + (R)-Pantothenate → D-4'-Phosphopantothenate + ADP + H+  (cytosol)
   Genes: k141_259_3
   Rhea 16373, 16374; KEGG R03018; MetaNetX MNXR103050

93. Phosphopantothenate-cysteine ligase, EC 6.3.2.5
   D-4'-Phosphopantothenate + CTP + L-Cysteine → N-((R)-4-Phosphopantothenoyl)-L-cysteine + CMP + H+ + Diphosphate  (cytosol)
   Genes: k141_3189_27
   Rhea 19397, 19398; KEGG R04231; MetaNetX MNXR103119

94. Phosphopantothenoylcysteine decarboxylase, EC 4.1.1.36
   N-((R)-4-Phosphopantothenoyl)-L-cysteine + H+ → CO2 + Pantetheine 4'-phosphate  (cytosol)
   Genes: k141_3189_27
   Rhea 16793, 16794; KEGG R03269; MetaNetX MNXR103098

95. Pantetheine-phosphate adenylyltransferase, EC 2.7.7.3
   ATP + H+ + Pantetheine 4'-phosphate → Dephospho-CoA + Diphosphate  (cytosol)
   Genes: k141_2105_2 or k141_3189_32
   Rhea 19801, 19802; KEGG R03035; MetaNetX MNXR95892

96. Dephospho-CoA kinase, EC 2.7.1.24
   ATP + Dephospho-CoA → ADP + CoA + H+  (cytosol)
   Genes: k141_102_10
   Rhea 18245, 18246; KEGG R00130; MetaNetX MNXR97762

97. L-aspartate oxidase
   L-Aspartate + Ubiquinone-8 → H+ + Iminoaspartate + Ubiquinol-8  (cytosol)
   Genes: k141_2900_55
   Rhea 28683, 28684; MetaNetX MNXR96091

98. L-aspartate oxidase, EC 1.5.99
   L-Aspartate + Fumarate → H+ + Iminoaspartate + Succinate  (cytosol)
   Genes: k141_2900_55
   Rhea 30043, 30044; MetaNetX MNXR96093

99. L-aspartate oxidase, EC 1.4.3.16
   L-Aspartate + O2 → Hydrogen peroxide + H+ + Iminoaspartate  (cytosol)
   Genes: k141_2900_55
   Rhea 25876, 25877; KEGG R00481; MetaNetX MNXR96094

100. 6-carboxyhexanoate-CoA ligase, EC 6.2.1.14
   ATP + CoA + Pimelate → AMP + Pimeloyl-CoA + Diphosphate  (cytosol)
   Rhea 14781, 14782; KEGG R03209; MetaNetX MNXR96667

101. Chorismate pyruvate lyase, EC 4.1.3.40
   Chorismate → 4-Hydroxybenzoate + Pyruvate  (cytosol)
   Genes: k141_2606_49 or k141_2674_15
   Rhea 16505, 16506; KEGG R01302; MetaNetX MNXR96711

102. Cob I yrinate a c diamide adenosyltransferase 1
   ATP + Cob-I-yrinate-a-c-diamide + H+ ⇌ Adenosyl-cobyrinate-a-c-diamide + Inorganic triphosphate  (cytosol)
   Genes: k141_1496_8 or k141_2897_14
   MetaNetX MNXR96816

103. Cob I yrinate a c diamide adenosyltransferase 2
   ATP + Cob-I-yrinate-a-c-diamide + H2O → Adenosyl-cobyrinate-a-c-diamide + Phosphate + Diphosphate  (cytosol)
   Genes: k141_3102_47
   MetaNetX MNXR96817

104. 3,4-Dihydroxy-2-butanone-4-phosphate synthase, EC 4.1.99.12
   D-Ribulose 5-phosphate → 3,4-dihydroxy-2-butanone 4-phosphate + Formate  (cytosol)
   Genes: k141_2897_24 or k141_2991_1 or k141_612_32
   KEGG R07281; MetaNetX MNXR97178

105. Riboflavin synthase, EC 2.5.1.78, 2.5.1.9
   4-(1-D-Ribitylamino)-5-aminouracil + 3,4-dihydroxy-2-butanone 4-phosphate → 6,7-Dimethyl-8-(1-D-ribityl)lumazine + 2 H2O + Phosphate  (cytosol)
   Genes: k141_2647_32 or k141_333_32 or (k141_2647_32 and k141_333_32)
   KEGG R04457; MetaNetX MNXR97501

106. Riboflavin synthase, EC 2.5.1.9
   2 6,7-Dimethyl-8-(1-D-ribityl)lumazine → 4-(1-D-Ribitylamino)-5-aminouracil + Riboflavin C17H20N4O6  (cytosol)
   Genes: k141_2647_32 or k141_333_32 or (k141_2647_32 and k141_333_32)
   Rhea 20772, 20773; KEGG R00066; MetaNetX MNXR103430

107. Flavin reductase, EC 1.5.1.30, 1.5.1.41
   H+ + NADPH + Riboflavin C17H20N4O6 → NADP+ + Reduced riboflavin  (cytosol)
   Genes: k141_589_89 or (k141_710_111 and k141_710_112)
   Rhea 19377, 19378; KEGG R05707; MetaNetX MNXR99601

108. Flavin reductase (NAD), EC 1.5.1.36, 1.5.1.41
   H+ + NADH + Riboflavin C17H20N4O6 → NAD+ + Reduced riboflavin  (cytosol)
   Genes: k141_589_89
   Rhea 31455, 31456; KEGG R09750; MetaNetX MNXR99602

109. Riboflavin kinase, EC 2.7.1.26
   ATP + Riboflavin C17H20N4O6 → ADP + FMN C17H19N4O9P + H+  (cytosol)
   Genes: k141_102_86 or k141_2140_2
   Rhea 14357, 14358; KEGG R00549; MetaNetX MNXR103429

110. FMN adenylyltransferase, EC 2.7.7.2
   ATP + FMN C17H19N4O9P + H+ → FAD + Diphosphate  (cytosol)
   Genes: k141_102_86 or k141_2140_2
   Rhea 17237, 17238; KEGG R00161; MetaNetX MNXR95501

111. FMN reductase, EC 1.5.1.-, 1.5.1.36, 1.5.1.39, 1.5.1.41, 1.5.1.42
   FMN C17H19N4O9P + H+ + NADH → Reduced FMN + NAD+  (cytosol)
   Genes: k141_1595_1 or k141_589_89 or k141_60_26 or k141_98_29
   Rhea 21620, 21621; KEGG R05705; MetaNetX MNXR99607

112. FMN reductase, EC 1.5.1.-, 1.5.1.38, 1.5.1.39
   FMN C17H19N4O9P + H+ + NADPH → Reduced FMN + NADP+  (cytosol)
   Genes: k141_2955_4 or k141_589_89 or k141_98_29 or (k141_710_111 and k141_710_112)
   Rhea 21624, 21625; KEGG R05706; MetaNetX MNXR99597

113. 2,3-dihydroxybenzoylserine hydrolase
   2,3-dihydroxybenzoylserine + H2O → 2,3-Dihydroxybenzoate + L-Serine  (cytosol)
   MetaNetX MNXR97370

114. 2,3-dihydro-2,3-dihydroxybenzoate dehydrogenase, EC 1.3.1.28
   2,3-Dihydro-2,3-dihydroxybenzoate + NAD+ ⇌ 2,3-Dihydroxybenzoate + H+ + NADH  (cytosol)
   Genes: k141_2306_32 or k141_2606_52
   Rhea 23824, 23825; KEGG R01505; MetaNetX MNXR97368

115. 2,3-dihydroxybenzoate adenylate synthase, EC 2.7.7.58
   2,3-Dihydroxybenzoate + ATP + H+ → (2,3-Dihydroxybenzoyl)adenylate + Diphosphate  (cytosol)
   Genes: k141_2306_34
   Rhea 20229, 20230; KEGG R01504; MetaNetX MNXR97369

116. Enterochelin synthase
   3 (2,3-Dihydroxybenzoyl)adenylate + 3 L-seryl-AMP → 6 AMP + Enterochelin + 10 H+  (cytosol)
   Genes: k141_2306_46
   Rhea 28566, 28567; MetaNetX MNXR97933

117. (L-seryl)adenylate synthase
   ATP + H+ + L-Serine ⇌ Diphosphate + L-seryl-AMP  (cytosol)
   Genes: k141_2306_42
   Rhea 28570, 28571; MetaNetX MNXR104332

118. Dihydromonapterin reductase
   Dihydromonapterin + H+ + NADPH → NADP+ + Tetrahydromonapterin  (cytosol)
   Genes: k141_1536_6
   MetaNetX MNXR97405

119. 1-Deoxy-D-xylulose kinase, EC 2.7.1
   ATP + 1-deoxy-D-xylulose → ADP + 1-deoxy-D-xylulose 5-phosphate + H+  (cytosol)
   Genes: k141_1468_33
   Rhea 27990, 27991; MetaNetX MNXR97832

120. Erythrose 4-phosphate dehydrogenase, EC 1.2.1.72
   D-Erythrose 4-phosphate + H2O + NAD+ ⇌ 4-Phospho-D-erythronate + 2 H+ + NADH  (cytosol)
   Genes: k141_2636_5 or k141_376_87
   Rhea 12056, 12057; KEGG R01825; MetaNetX MNXR97842

121. Erythronate 4-phosphate (4per) dehydrogenase, EC 1.1.1.290
   4-Phospho-D-erythronate + NAD+ ⇌ H+ + NADH + 2-Oxo-3-hydroxy-4-phosphobutanoate  (cytosol)
   Genes: k141_1155_135 or k141_858_14
   Rhea 18829, 18830; KEGG R04210; MetaNetX MNXR102495

122. FAD reductase, EC 1.5.1.36, 1.5.1.37, 1.5.1.45
   FAD + H+ + NADH → FADH2 + NAD+  (cytosol)
   Genes: k141_589_89
   Rhea 30147, 30148; KEGG R09748; MetaNetX MNXR99215

123. FAD reductase, EC 1.5.1.30, 1.5.1.45
   FAD + H+ + NADPH → FADH2 + NADP+  (cytosol)
   Genes: k141_710_111 and k141_710_112
   Rhea 30151, 30152; KEGG R09520; MetaNetX MNXR99216

124. GDP diphosphokinase, EC 2.7.6.5
   ATP + GDP → AMP + H+ + Guanosine 3',5'-bis(diphosphate)  (cytosol)
   Genes: k141_2834_93 or k141_3189_15
   Rhea 28098, 28099; MetaNetX MNXR100088

125. Guanosine-3',5'-bis(diphosphate) 3'-diphosphatase, EC 3.1.7.2
   H2O + Guanosine 3',5'-bis(diphosphate) → GDP + Diphosphate  (cytosol)
   Genes: k141_2834_96 or k141_3189_15
   Rhea 14253, 14254; KEGG R00336; MetaNetX MNXR103109

126. Glutathione hydralase (periplasmic), EC 3.4.19.13
   Reduced glutathione + H2O → Cys Gly + L-Glutamate  (periplasm)
   Genes: k141_1856_105
   Rhea 28807, 28808; KEGG R00494; MetaNetX MNXR100136

127. GTP cyclohydrolase I, EC 3.5.4.16
   GTP + H2O → 2-Amino-4-hydroxy-6-(erythro-1,2,3-trihydroxypropyl)dihydropteridine triphosphate + Formate + H+  (cytosol)
   Genes: k141_142_9 or k141_2630_20
   Rhea 17473, 17474; KEGG R00424; MetaNetX MNXR100453

128. Dihydroneopterin triphosphate pyrophosphatase, EC 3.6.1.67
   2-Amino-4-hydroxy-6-(erythro-1,2,3-trihydroxypropyl)dihydropteridine triphosphate + H2O → Dihydroneopterin monophosphate + H+ + Diphosphate  (cytosol)
   Genes: k141_102_13 or k141_1766_140 or k141_2764_33 or k141_2834_45 or k141_3097_3 or k141_376_68 or k141_589_54
   Rhea 25302, 25303; KEGG R04638; MetaNetX MNXR97680

129. Dihydroneopterin monophosphate dephosphorylase, EC 3.6.1.-
   Dihydroneopterin monophosphate + H2O → Dihydroneopterin + Phosphate  (cytosol)
   Genes: k141_1766_140 or k141_199_9 or k141_2764_33 or k141_2834_45 or k141_3097_3 or k141_589_54 or k141_987_36
   Rhea 25306, 25307; KEGG R04621; MetaNetX MNXR126238

130. Dihydroneopterin aldolase reversible, EC 4.1.2.25
   Dihydroneopterin ⇌ 6-hydroxymethyl dihydropterin + Glycolaldehyde  (cytosol)
   Genes: k141_60_52 or k141_612_21
   Rhea 10540, 10541; KEGG R03504; MetaNetX MNXR125603

131. 6-hydroxymethyl-dihydropterin pyrophosphokinase, EC 2.7.6.3
   6-hydroxymethyl dihydropterin + ATP → 6-hydroxymethyl-dihydropterin pyrophosphate + AMP + H+  (cytosol)
   Genes: k141_142_9 or k141_770_46
   Rhea 11412, 11413; KEGG R03503; MetaNetX MNXR100694

132. GTP cyclohydrolase II (25drapp), EC 3.5.4.25
   GTP + 3 H2O → 2,5-Diamino-6-(ribosylamino)-4-(3H)-pyrimidinone 5'-phosphate + Formate + 2 H+ + Diphosphate  (cytosol)
   Genes: k141_2897_24 or k141_2991_1 or k141_612_32
   Rhea 23704, 23705; KEGG R00425; MetaNetX MNXR100455

133. Diaminohydroxyphosphoribosylaminopryrimidine deaminase (25drapp), EC 3.5.4.26
   2,5-Diamino-6-(ribosylamino)-4-(3H)-pyrimidinone 5'-phosphate + H2O + H+ → 5-Amino-6-(5'-phosphoribosylamino)uracil + Ammonium  (cytosol)
   Genes: k141_333_33
   Rhea 21868, 21869; KEGG R03459; MetaNetX MNXR97435

134. 5-amino-6-(5-phosphoribosylamino)uracil reductase, EC 1.1.1.193
   5-Amino-6-(5'-phosphoribosylamino)uracil + H+ + NADPH → 5-Amino-6-(5'-phosphoribitylamino)uracil + NADP+  (cytosol)
   Genes: k141_333_33
   Rhea 17845, 17846; KEGG R03458; MetaNetX MNXR95898

135. Pyrimidine phosphatase, EC 3.1.3.-, 3.1.3.104
   5-Amino-6-(5'-phosphoribitylamino)uracil + H2O → 4-(1-D-Ribitylamino)-5-aminouracil + Phosphate  (cytosol)
   Genes: k141_2522_33 or k141_333_32 or k141_536_13 or k141_589_46
   Rhea 25197, 25198; KEGG R07280; MetaNetX MNXR96145

136. GTP diphosphokinase, EC 2.7.6.5
   ATP + GTP → AMP + Guanosine 3'-diphosphate 5'-triphosphate + H+  (cytosol)
   Genes: k141_2834_93 or k141_3189_15
   Rhea 22088, 22089; KEGG R00429; MetaNetX MNXR100457

137. Guanosine 3'-diphosphate 5'-triphosphate 3'-diphosphatase, EC 3.1.7.2
   Guanosine 3'-diphosphate 5'-triphosphate + H2O → GTP + Diphosphate  (cytosol)
   Genes: k141_2834_96 or k141_3189_15
   Rhea 33055, 33056; MetaNetX MNXR100094

138. Guanosine-5'-triphosphate,3'-diphosphate diphosphatase, EC 3.6.1.11, 3.6.1.40
   Guanosine 3'-diphosphate 5'-triphosphate + H2O → H+ + Phosphate + Guanosine 3',5'-bis(diphosphate)  (cytosol)
   Genes: k141_1614_45 or k141_589_14
   Rhea 13073, 13074; KEGG R03409; MetaNetX MNXR100099

139. Hydroxyethylthiazole kinase, EC 2.7.1.50
   4-Methyl-5-(2-hydroxyethyl)-thiazole + ATP → 4-Methyl-5-(2-phosphoethyl)-thiazole + ADP + H+  (cytosol)
   Genes: k141_2677_8 or k141_333_23
   Rhea 24212, 24213; KEGG R04448; MetaNetX MNXR100611

140. Hydroxymethylpyrimidine kinase (ATP), EC 2.7.1.49
   4-Amino-5-hydroxymethyl-2-methylpyrimidine + ATP → 4-Amino-2-methyl-5-phosphomethylpyrimidine + ADP + H+  (cytosol)
   Genes: k141_2647_60 or k141_2677_7 or k141_3102_11 or k141_3102_16
   MetaNetX MNXR143164

141. Isochorismate synthase, EC 5.4.4.2
   Chorismate ⇌ Isochorismate  (cytosol)
   Genes: k141_1155_81 or k141_2306_35
   Rhea 18985, 18986; KEGG R01717; MetaNetX MNXR100784

142. Isochorismatase, EC 3.3.2.1
   H2O + Isochorismate → 2,3-Dihydro-2,3-dihydroxybenzoate + Pyruvate  (cytosol)
   Genes: k141_2306_33
   Rhea 11112, 11113; KEGG R03037; MetaNetX MNXR100785

143. Lipoate-ATP adenylate transferase, EC 2.7.7.63, 6.3.1.20
   ATP + Lipoate + H+ → Lipoyl-AMP + Diphosphate  (cytosol)
   Genes: k141_1591_26
   Rhea 12913, 12914; KEGG R07770; MetaNetX MNXR101081

144. Lipoyl-adenylate protein ligase
   Lipoyl-AMP → AMP + Lipoate (protein bound)  (cytosol)
   Genes: k141_1591_26
   MetaNetX MNXR101080

145. L threonine kinase, EC 2.7.1.177
   ATP + L-Threonine → ADP + H+ + L-Threonine O-3-phosphate  (cytosol)
   Genes: k141_2014_1
   Rhea 33707, 33708; KEGG R06531; MetaNetX MNXR101251

146. L threonine phosphate decarboxylase, EC 4.1.1.81
   H+ + L-Threonine O-3-phosphate → D-1-Aminopropan-2-ol O-phosphate + CO2  (cytosol)
   Genes: k141_2230_70
   Rhea 11492, 11493; KEGG R06530; MetaNetX MNXR104843

147. 3-methyl-2-oxobutanoate hydroxymethyltransferase, EC 2.1.2.11
   3-Methyl-2-oxobutanoate + H2O + 5,10-Methylenetetrahydrofolate → 2-Dehydropantoate + 5,6,7,8-Tetrahydrofolate  (cytosol)
   Genes: k141_2740_2
   Rhea 11824, 11825; KEGG R01226; MetaNetX MNXR101702

148. 2-dehydropantoate 2-reductase, EC 1.1.1.169
   2-Dehydropantoate + H+ + NADPH → NADP+ + (R)-Pantoate  (cytosol)
   Genes: k141_333_22 or k141_589_10
   Rhea 16233, 16234; KEGG R02472; MetaNetX MNXR97779

149. NAD diphosphatase, EC 3.6.1.22, 3.6.1.9
   H2O + NAD+ → AMP + 2 H+ + NMN  (cytosol)
   Genes: k141_1773_17 or k141_3102_9
   Rhea 11800, 11801; KEGG R00103; MetaNetX MNXR101861

150. Nicotinamide-nucleotide adenylyltransferase, EC 2.7.7.1, 2.7.7.18
   ATP + H+ + NMN → NAD+ + Diphosphate  (cytosol)
   Genes: k141_1591_22 or k141_2730_10
   Rhea 21360, 21361; KEGG R00137; MetaNetX MNXR95841

151. Nicotinamide-nucleotide amidase, EC 3.5.1.42
   H2O + NMN → Ammonium + Nicotinate D-ribonucleotide  (cytosol)
   Genes: k141_710_40
   Rhea 12400, 12401; KEGG R02322; MetaNetX MNXR101969

152. NMN nucleosidase, EC 3.2.2.14
   H2O + NMN → H+ + Nicotinamide + Alpha-D-Ribose 5-phosphate  (cytosol)
   Genes: k141_2730_15
   MetaNetX MNXR101971

153. Nicotinamidase, EC 3.5.1.19
   H2O + Nicotinamide → Nicotinate + Ammonium  (cytosol)
   Genes: k141_1291_2 or k141_376_76 or k141_589_69
   Rhea 14545, 14546; KEGG R01268; MetaNetX MNXR101977

154. Nicotinic acid mononucleotide pyrophosphorylase, EC 6.3.4.21
   ATP + H2O + Nicotinate + 5-Phospho-alpha-D-ribose 1-diphosphate → ADP + Nicotinate D-ribonucleotide + Phosphate + Diphosphate  (cytosol)
   Genes: k141_98_23
   Rhea 36163, 36164; KEGG R01724; MetaNetX MNXR101909

155. NAD kinase, EC 2.7.1.23
   ATP + NAD+ → ADP + H+ + NADP+  (cytosol)
   Genes: k141_764_16
   Rhea 18629, 18630; KEGG R00104; MetaNetX MNXR101882

156. NAD synthase (nh3), EC 6.3.1.5, 6.3.5.1
   ATP + Deamino-NAD+ + Ammonium → AMP + H+ + NAD+ + Diphosphate  (cytosol)
   Genes: k141_376_48
   Rhea 21188, 21189; KEGG R00189; MetaNetX MNXR101897

157. Nmn hydrolysis, EC 3.1.3.-, 3.1.3.5
   H2O + NMN → Phosphate + N Ribosylnicotinamide  (extracellular space)
   Genes: k141_710_113
   Rhea 30815, 30816; KEGG R02323; MetaNetX MNXR101970

158. Pyridoxamine kinase, EC 2.7.1.35
   ATP + Pyridoxamine → ADP + H+ + Pyridoxamine 5'-phosphate  (cytosol)
   Genes: k141_2647_60 or k141_3102_16
   Rhea 25104, 25105; KEGG R02493; MetaNetX MNXR103357

159. Ribosylnicotinamide kinase, EC 2.7.1.22
   ATP + N Ribosylnicotinamide → ADP + H+ + NMN  (cytosol)
   Genes: k141_1591_22
   Rhea 14017, 14018; KEGG R02324; MetaNetX MNXR104069

160. Thiamine kinase, EC 2.7.1.89
   ATP + Thiamin → ADP + H+ + Thiamin monophosphate  (cytosol)
   Genes: k141_2606_39
   MetaNetX MNXR138875

161. Tyrosine lyase, EC 4.1.99.19
   S-Adenosyl-L-methionine + NADPH + L-Tyrosine → P-Cresol + 5'-Deoxyadenosine + Dehydroglycine + H+ + L-Methionine + NADP+  (cytosol)
   Genes: k141_1773_11
   Rhea 26361, 26362; MetaNetX MNXR104993

162. Fe(III) reduction
   FADH2 + 2 Iron (Fe3+) → FAD + 2 Fe2+ + 2 H+  (cytosol)
   Genes: k141_589_89
   Rhea 30155, 30156; MetaNetX MNXR99524

163. Iron-sulfur cluster repair
   [3Fe-4S] damaged iron-sulfur cluster + Fe2+ → [4Fe-4S] iron-sulfur cluster  (cytosol)
   Genes: k141_100_13
   MetaNetX MNXR99587

164. Iron-sulfur cluster damage (peroxide, spontaneous)
   2 [4Fe-4S] iron-sulfur cluster + Hydrogen peroxide + 2 H+ → 2 [3Fe-4S] damaged iron-sulfur cluster + 2 Iron (Fe3+) + 2 H2O  (cytosol)
   Genes: none (spontaneous)
   MetaNetX MNXR99585